AGORA2 Escherichia coli O104 H4 str 11 03943: Glyoxylate and dicarboxylate metabolism
Organism: Escherichia coli O104 H4 str 11 03943
20 reactions and 41 genes.

- 2-Hydroxy-3-oxoadipate + CO2 ⇌ 2-Oxoglutarate + glyoxylate + H+ in the cytosol. 2-Hydroxy-3-oxoadipate glyoxylate-lyase (carboxylating), encoded by BAE63_RS25375.
- 2 glyoxylate + H+ → 2-Hydroxy-3-oxopropanoate + CO2 in the cytosol. glyoxalate carboligase (EC 4.1.1.47), encoded by WP_001096878.1 or BAE63_RS17500.
- 3-hydroxypyruvate ⇌ 2-Hydroxy-3-oxopropanoate in the cytosol. hydroxypyruvate isomerase (EC 5.3.1.22), encoded by BAE63_RS17505 or WP_000943556.1 or BAE63_RS01475.
- 2-Hydroxy-3-oxopropanoate + H+ + NADH → D-glycerate + NAD+ in the cytosol. tartronate semialdehyde reductase irreversible, encoded by (BAE63_RS17510 or BAE63_RS04060 or WP_000765839.1 or WP_001303675.1) or (BAE63_RS17510 or BAE63_RS04060 or WP_000765839.1 or WP_001303675.1).
- ATP + D-glycerate → D-Glycerate 2-phosphate + ADP + H+ in the cytosol. Glycerate Kinase (EC 2.7.1.165, 2.7.1.31), encoded by BAE63_RS26255 or BAE63_RS15230 or WP_000789751.1.
- 2-Hydroxy-3-oxopropanoate + H+ + NADPH ⇌ D-glycerate + NADP+ in the cytosol. tartronate semialdehyde reductase, NADP (EC 1.1.1.60), encoded by (WP_001303675.1 or WP_000765839.1 or BAE63_RS04060 or BAE63_RS17510) or (BAE63_RS04060 or WP_000765839.1 or BAE63_RS17510 or WP_001303675.1).
- glyoxylate + H2O + NAD+ → 2 H+ + NADH + oxalate(2-) in the cytosol. Glyoxylate Oxidase, encoded by WP_000153502.1 or WP_001075711.1 or WP_000183978.1 or WP_000115944.1.
- CoA + H+ + L-malate ⇌ Acetyl-CoA + glyoxylate + H2O in the cytosol. Glyoxylate synthase, reversible (EC 2.3.3.9), encoded by 1240777.3.2103_44.peg or 1240777.3.688_45.peg.
- Formate + NAD+ → CO2 + NADH in the cytosol. Formate Dehydrogenase (EC 1.2.1.2), encoded by BAE63_RS14160 or (BAE63_RS14145 or BAE63_RS14150) or BAE63_RS14155 or BAE63_RS14290 or (BAE63_RS08510 or BAE63_RS08505) or BAE63_RS08495 or BAE63_RS08500 or BAE63_RS08515.
- glycolaldehyde + H2O + NAD+ ⇌ glycolate + 2 H+ + NADH in the cytosol. Glycolaldehyde dehydrogenase (EC 1.2.1.21), encoded by BAE63_RS10380.
- glycolate + O2 → glyoxylate + Hydrogen peroxide in the cytosol. Glycolate oxidase (EC 1.1.3.15), encoded by WP_000026117.1 or (unknown gene and BAE63_RS03285).
- glycolate + Ubiquinone-8 → glyoxylate + Ubiquinol-8 in the cytosol. Glycolate oxidase (EC 1.1.3.15), encoded by BAE63_RS03275 and BAE63_RS03285 and BAE63_RS03280.
- glycolate + Menaquinone 8 → glyoxylate + Menaquinol 8 in the cytosol. Glycolate oxidase (EC 1.1.3.15), encoded by BAE63_RS03275 and BAE63_RS03285 and BAE63_RS03280.
- 2-Demethylmenaquinone 8 + glycolate → 2-Demethylmenaquinol 8 + glyoxylate in the cytosol. Glycolate oxidase (EC 1.1.3.15), encoded by BAE63_RS03285 and BAE63_RS03275 and BAE63_RS03280.
- H+ + (S)-lactaldehyde + NADH ⇌ (S)-propane-1,2-diol + NAD+ in the cytosol. lacaldehyde reductase (S-propane-1,2-diol forming) (EC 1.1.1.77), encoded by (WP_000013588.1 or BAE63_RS01810) or (BAE63_RS01810 or WP_000013588.1).
- 2-phosphonatoglycolate(3-) + H2O → glycolate + phosphate in the cytosol. Phosphoglycolate Phosphatase (EC 3.1.3.18), encoded by BAE63_RS05300 or WP_000032688.1.
- H+ + L-tartrate → CO2 + D-glycerate in the cytosol. (R,R)-tartrate carboxy-lyase (D-glycerate-forming), irreversible, encoded by BAE63_RS22445 and BAE63_RS22445.
- L-tartrate → H2O + Oxaloacetate in the cytosol. L(+)-tartrate dehydratase (EC 4.2.1.32), encoded by BAE63_RS03735 or BAE63_RS03730.
- NAD+ + L-tartrate ⇌ H+ + NADH + Oxaloglycolate in the cytosol. tartrate dehydrogenase (EC 1.1.1.93), encoded by (BAE63_RS22445 and BAE63_RS22445) or BAE63_RS22445.
- NAD+ + meso-Tartrate ⇌ H+ + NADH + Oxaloglycolate in the cytosol. meso-Tartaric acid:NAD+ oxidoreductase (EC 1.1.1.93), encoded by (BAE63_RS22445 and BAE63_RS22445) or BAE63_RS22445.